Glutathione metabolism in Salmonella enterica subsp enterica serovar Agona str 36 H 00
Subsystem of AGORA2 Salmonella enterica subsp enterica serovar Agona str 36 H 00, a genome-scale metabolic model of Salmonella enterica subsp enterica serovar Agona str 36 H 00, version 2.01. It holds 13 reactions and 24 genes.

reaction | equation | compartment | EC | gene rule | PMID
AMPTASECG: Alanyl Aminopeptidase (Cys-Gly) | L-cysteinylglycine + H2O -> L-cysteine + Glycine | cytosol | 3.4.11.1, 3.4.11.2, 3.4.11.23, 3.4.13.-, 3.4.13.18 | (WP_001018214.1 or SA36_RS26820) or SA36_RS27105 or SA36_RS21280 or SA36_RS26245 or SA36_RS13550 or (WP_000133541.1 or SA36_RS20705) or (SA36_RS13550 or SA36_RS16725) | -
GLUCYS: Gamma-Glutamylcysteine Synthetase | ATP + L-cysteine + L-glutamate -> ADP + gamma-L-Glutamyl-L-cysteine + H+ + phosphate | cytosol | 6.3.2.2 | WP_000611821.1 or WP_001196911.1 or SA36_RS06985 | -
GTHS: Glutathione Synthetase | ATP + gamma-L-Glutamyl-L-cysteine + Glycine -> ADP + Reduced glutathione + H+ + phosphate | cytosol | 6.3.2.3 | SA36_RS09635 or WP_000593248.1 | -
GOR: Glutathione: 15-HPETE oxidoreductase | 15(S)-HPETE(1-) + 2 Reduced glutathione <-> Oxidized glutathione + H2O + (15S)-15-Hydroxy-5,8,11-cis-13-trans-eicosatetraenoate | cytosol | - | SA36_RS13020 or WP_001181566.1 | -
GTHRD: glutathione disulfide reductase | 2 Reduced glutathione + NADP+ <-> Oxidized glutathione + H+ + NADPH | cytosol | 1.8.1.7 | SA36_RS14750 | -
GTHP: Glutathione Peroxidase | 2 Reduced glutathione + Hydrogen peroxide -> Oxidized glutathione + 2 H2O | cytosol | 1.11.1.9 | (WP_001181566.1 or SA36_RS13020) or (SA36_RS13020 or WP_001181566.1) | -
PGCGGCT: Glutathione:poly(4-glutamyl-cysteinyl)glycine 4-glutamylcysteinyltransferase | (gamma-Glutamylcysteine)n-glycine + Reduced glutathione <-> [Glu(-Cys)]n+1-Gly + Glycine | cytosol | - | WP_000805111.1 | -
r0568: (5-L-Glutamyl)-L-Amino-Acid 5-Glutamyltransferase (Cyclizing) | gamma-L-Glutamyl-L-cysteine -> 5-oxoprolinate + L-cysteine | cytosol | 2.3.2.4 | WP_001219167.1 | -
OPAHir: 5-Oxoproline Amidohydrolase (ATP-Hydrolysing) (Ir) | 5-oxoprolinate + ATP + 2 H2O -> ADP + L-glutamate + H+ + phosphate | cytosol | 3.5.2.9 | WP_000105550.1 or SA36_RS09555 | -
5GLUP5T1: (5-Glutamyl)-peptide:amino-acid 5-glutamyltransferase | L-3-Cyanoalanine + L-glutamate + H+ <-> gamma-Glutamyl-beta-cyanoalanine + H2O | cytosol | 2.3.2.2 | SA36_RS14965 | -
5GLUP5T2: (5-Glutamyl)-peptide:amino-acid 5-glutamyltransferase | L-3-Cyanoalanine + L-glutamate + 2 H+ -> gamma-Glutamyl-3-aminopropiononitrile + CO2 + H2O | cytosol | 2.3.2.2 | SA36_RS14965 | -
GGTA: Gamma-glutamyltransferase | L-cysteinylglycine + L-glutamate -> Reduced glutathione + H2O | cytosol | 2.3.2.2 | SA36_RS14965 | -
TPTHOR: trypanothione:hydroperoxide oxidoreductase | N1,N8-Bis(glutathionyl)spermidine + Hydroperoxide <-> H2O + ROH + Trypanothione disulfide | cytosol | - | WP_001068686.1 or WP_000152297.1 | -

Genes: SA36_RS14965, WP_001018214.1, SA36_RS26820, SA36_RS27105, SA36_RS21280, SA36_RS26245, SA36_RS13550, WP_000133541.1, SA36_RS20705, SA36_RS16725, WP_000611821.1, WP_001196911.1, SA36_RS06985, SA36_RS13020, WP_001181566.1, SA36_RS14750, SA36_RS09635, WP_000593248.1, WP_000105550.1, SA36_RS09555, WP_000805111.1, WP_001068686.1, WP_000152297.1, WP_001219167.1